Pyruvate metabolism I: anaplerotic reactions, PEP in Methylococcus capsulatus str. Bath
Subsystem of Methylococcus capsulatus str. Bath SEED model (ModelSEED/ProjectNotebooks), a genome-scale metabolic model of Methylococcus capsulatus str. Bath. It holds 4 reactions and 6 genes.

reaction | equation | compartment | EC | gene rule | PMID
rxn00162: Oxaloacetate carboxy-lyase | Oxaloacetate + H+ → CO2 + Pyruvate | cytosol | 4.1.1.3 | peg.2416 and peg.2417 and peg.2418 | -
rxn00151: ATP:pyruvate,orthophosphate phosphotransferase | ATP + Phosphate + Pyruvate + H+ ⇌ PPi + AMP + Phosphoenolpyruvate | cytosol | 2.7.9.1 | peg.2867 | -
rxn00148: ATP:pyruvate O2-phosphotransferase | ATP + Pyruvate ⇌ ADP + Phosphoenolpyruvate | cytosol | 2.7.1.40 | peg.2527 | -
rxn00159: (S)-Malate:NADP+ oxidoreductase(oxaloacetate-decarboxylating) | NAD + L-Malate → NADH + CO2 + Pyruvate | cytosol | 1.1.1.38 | peg.1584 | -